A KEGG organism pathway
Organism: Mycoplasmopsis californica HAZ160_1 (Prokaryotes > Bacteria > Mycoplasmatota > Mycoplasmopsis)
Projected from a reference pathway through KEGG orthologs, so not all of it need apply to this organism.
Only part of this genome's gene assignments is listed here.

[Genes]
- rpoA (MCAL160_0532): DNA-directed RNA polymerase subunit alpha [K03040; EC 2.7.7.6]
- rpoB (MCAL160_0402): DNA-directed RNA polymerase subunit beta [K03043; EC 2.7.7.6]
- rpoC (MCAL160_0406): DNA-directed RNA polymerase subunit beta' [K03046; EC 2.7.7.6]

The pathway described above: RNA polymerase - Mycoplasmopsis californica HAZ160_1
KEGG pathway mcm03020
Class: Genetic Information Processing > Transcription
